CP022562 (sDiegoMart/coralme): Tyrosine metabolism
Organism: an organism or community that the file does not name
4 reactions and 3 genes.
The model file names no subsystems; reactions are grouped by the subsystem or pathway that their identifiers have in BiGG, VMH, KEGG or MetaCyc, so a group may be only a fragment of its pathway.

reaction | equation | compartment | EC | gene rule | PMID
HGNTOR: Homogentisateoxygen 1 2 oxidoreductase  decyclizing | O2 + Homogentisate => H+ + 4 Maleylacetoacetate | cytosol | 1.13.11.5 | G_PA14_38510 [CHR29_23230] | -
MACACI: Maleylacetoacetate isomerase | 4 Maleylacetoacetate => 4 Fumarylacetoacetate | cytosol | 5.2.1.2, 5.2.1.4 | G_PA14_38550 [CHR29_23220] | -
FUMAC: Fumarylacetoacetase | H2O + 4 Fumarylacetoacetate => H+ + Acetoacetate + Fumarate | cytosol | 3.7.1.2 | G_PA14_38530 [CHR29_23225] | -
TYRDH | H2O + O2 + Tyramine <=> Hydrogen peroxide + Ammonium + 4-Hydroxyphenylacetaldehyde | cytosol | 1.4.3.4, 1.4.3.22, 1.4.9.2, 1.4.3.21, 1.4.99.4 | - | -

Genes: G_PA14_38530, G_PA14_38510, G_PA14_38550